A KEGG organism pathway
Organism: Microbacterium plantarum (Prokaryotes > Bacteria > Actinomycetota > Microbacterium)
Projected from a reference pathway through KEGG orthologs, so not all of it need apply to this organism.
Only part of this genome's gene assignments is listed here.

[Reaction sequence 1]
1) Pyruvate => (S)-2-Acetolactate. (S)-2-Acetolactate + CO2 <=> 2 Pyruvate (R00226, EC 2.2.1.6). Catalysed by acetolactate synthase I/II/III large subunit: VC184_02970, VC184_06740; acetolactate synthase I/III small subunit: ilvN (VC184_06745).
2) (S)-2-Acetolactate <=> 3-Hydroxy-3-methyl-2-oxobutanoic acid (R05071, EC 1.1.1.86). Catalysed by ketol-acid reductoisomerase: ilvC (VC184_06750).
3) 3-Hydroxy-3-methyl-2-oxobutanoic acid => (R)-2,3-Dihydroxy-3-methylbutanoate. (R)-2,3-Dihydroxy-3-methylbutanoate + NADP+ <=> 3-Hydroxy-3-methyl-2-oxobutanoic acid + NADPH + H+ (R04440, EC 1.1.1.86). Catalysed by ketol-acid reductoisomerase: ilvC.
  Alternative to steps 2-3: (S)-2-Acetolactate => (R)-2,3-Dihydroxy-3-methylbutanoate. (R)-2,3-Dihydroxy-3-methylbutanoate + NADP+ <=> (S)-2-Acetolactate + NADPH + H+ (R04439, EC 1.1.1.86). Catalysed by ketol-acid reductoisomerase: ilvC.
4) (R)-2,3-Dihydroxy-3-methylbutanoate => 3-Methyl-2-oxobutanoic acid. (R)-2,3-Dihydroxy-3-methylbutanoate <=> 3-Methyl-2-oxobutanoic acid + H2O (R04441, EC 4.2.1.9). Catalysed by dihydroxy-acid dehydratase: ilvD (VC184_06735).
5) 3-Methyl-2-oxobutanoic acid <=> L-Valine. L-Valine + 2-Oxoglutarate <=> 3-Methyl-2-oxobutanoic acid + L-Glutamate (R01214, EC 2.6.1.42). Catalysed by branched-chain amino acid aminotransferase: VC184_06790.
6) New starting compound: 2-Oxobutanoate => (S)-2-Aceto-2-hydroxybutanoate. Pyruvate + 2-Oxobutanoate <=> (S)-2-Aceto-2-hydroxybutanoate + CO2 (R08648, EC 2.2.1.6). Catalysed by acetolactate synthase I/II/III large subunit: VC184_02970, VC184_06740; acetolactate synthase I/III small subunit: ilvN.
7) (S)-2-Aceto-2-hydroxybutanoate <=> (R)-3-Hydroxy-3-methyl-2-oxopentanoate (R05069, EC 1.1.1.86). Catalysed by ketol-acid reductoisomerase: ilvC.
8) (R)-3-Hydroxy-3-methyl-2-oxopentanoate => (R)-2,3-Dihydroxy-3-methylpentanoate. (R)-2,3-Dihydroxy-3-methylpentanoate + NADP+ <=> (R)-3-Hydroxy-3-methyl-2-oxopentanoate + NADPH + H+ (R05068, EC 1.1.1.86). Catalysed by ketol-acid reductoisomerase: ilvC.
9) (R)-2,3-Dihydroxy-3-methylpentanoate => (S)-3-Methyl-2-oxopentanoic acid. (R)-2,3-Dihydroxy-3-methylpentanoate <=> (S)-3-Methyl-2-oxopentanoic acid + H2O (R05070, EC 4.2.1.9). Catalysed by dihydroxy-acid dehydratase: ilvD.
10) (S)-3-Methyl-2-oxopentanoic acid <=> L-Isoleucine. L-Isoleucine + 2-Oxoglutarate <=> (S)-3-Methyl-2-oxopentanoic acid + L-Glutamate (R02199, EC 2.6.1.42). Catalysed by branched-chain amino acid aminotransferase: VC184_06790.

[Reaction sequence 2]
1) Oxaloacetate + Acetyl-CoA => Citrate. Citrate + CoA <=> Acetyl-CoA + H2O + Oxaloacetate (R00351, EC 2.3.3.5). Catalysed by 2-methylcitrate synthase: VC184_02225.
2) Citrate => Isocitrate. Citrate <=> cis-Aconitate + H2O (R01325, EC 4.2.1.3). Catalysed by aconitate hydratase A / 2-methylisocitrate dehydratase: acnA (VC184_06120). Then: Isocitrate <=> cis-Aconitate + H2O (R01900, EC 4.2.1.3). Catalysed by aconitate hydratase A / 2-methylisocitrate dehydratase: acnA. Alternatively: Citrate <=> Isocitrate (R01324, EC 4.2.1.3). Catalysed by aconitate hydratase A / 2-methylisocitrate dehydratase: acnA.
3) Isocitrate => 2-Oxoglutarate. Isocitrate + NADP+ <=> Oxalosuccinate + NADPH + H+ (R01899, EC 1.1.1.42). Catalysed by isocitrate dehydrogenase: VC184_12605. Then: Oxalosuccinate <=> 2-Oxoglutarate + CO2 (R00268, EC 1.1.1.42). Catalysed by isocitrate dehydrogenase: VC184_12605. Alternatively: Isocitrate + NADP+ <=> 2-Oxoglutarate + CO2 + NADPH + H+ (R00267, EC 1.1.1.42). Catalysed by isocitrate dehydrogenase: VC184_12605.

[Reaction sequence 3]
1) L-Glutamate => N-Acetyl-L-glutamate. Acetyl-CoA + L-Glutamate <=> CoA + N-Acetyl-L-glutamate (R00259, EC 2.3.1.1). Catalysed by amino-acid N-acetyltransferase: VC184_15275; glutamate N-acetyltransferase / amino-acid N-acetyltransferase: argJ (VC184_04995).
2) N-Acetyl-L-glutamate => N-Acetyl-L-glutamate 5-phosphate. ATP + N-Acetyl-L-glutamate <=> ADP + N-Acetyl-L-glutamate 5-phosphate (R02649, EC 2.7.2.8). Catalysed by acetylglutamate kinase: argB (VC184_05000).
3) N-Acetyl-L-glutamate 5-phosphate => N-Acetyl-L-glutamate 5-semialdehyde. N-Acetyl-L-glutamate 5-semialdehyde + Orthophosphate + NADP+ <=> N-Acetyl-L-glutamate 5-phosphate + NADPH + H+ (R03443, EC 1.2.1.38). Catalysed by N-acetyl-gamma-glutamyl-phosphate reductase: argC (VC184_04990).
4) N-Acetyl-L-glutamate 5-semialdehyde => N-Acetylornithine. N-Acetylornithine + 2-Oxoglutarate <=> N-Acetyl-L-glutamate 5-semialdehyde + L-Glutamate (R02283, EC 2.6.1.11). Catalysed by acetylornithine/N-succinyldiaminopimelate aminotransferase: VC184_05005.
5) N-Acetylornithine => L-Ornithine. N-Acetylornithine + L-Glutamate <=> L-Ornithine + N-Acetyl-L-glutamate (R02282, EC 2.3.1.35). Catalysed by glutamate N-acetyltransferase / amino-acid N-acetyltransferase: argJ.

[Reaction sequence 4]
1) 3-Methyl-2-oxobutanoic acid + Acetyl-CoA => alpha-Isopropylmalate. alpha-Isopropylmalate + CoA <=> Acetyl-CoA + 3-Methyl-2-oxobutanoic acid + H2O (R01213, EC 2.3.3.13). Catalysed by 2-isopropylmalate synthase: leuA (VC184_07770).
2) alpha-Isopropylmalate => (2R,3S)-3-Isopropylmalate. alpha-Isopropylmalate <=> 2-Isopropylmaleate + H2O (R03968, EC 4.2.1.33). Catalysed by 3-isopropylmalate/(R)-2-methylmalate dehydratase large subunit: leuC (VC184_06915); 3-isopropylmalate/(R)-2-methylmalate dehydratase small subunit: leuD (VC184_06920). Then: (2R,3S)-3-Isopropylmalate <=> 2-Isopropylmaleate + H2O (R04001, EC 4.2.1.33). Catalysed by 3-isopropylmalate/(R)-2-methylmalate dehydratase large subunit: leuC; 3-isopropylmalate/(R)-2-methylmalate dehydratase small subunit: leuD.
3) (2R,3S)-3-Isopropylmalate => 4-Methyl-2-oxopentanoate. (2R,3S)-3-Isopropylmalate + NAD+ <=> (2S)-2-Isopropyl-3-oxosuccinate + NADH + H+ (R04426, EC 1.1.1.85). Catalysed by 3-isopropylmalate dehydrogenase: VC184_06785. Then: 4-Methyl-2-oxopentanoate + CO2 <=> (2S)-2-Isopropyl-3-oxosuccinate (R01652). Non-enzymatic.

[Reaction sequence 5 (genes listed for only part of it)]
1) Pyruvate => (R)-2-Methylmalate. Reaction R07399.
2) (R)-2-Methylmalate => 2-Methylmaleate. (R)-2-Methylmalate <=> 2-Methylmaleate + H2O (R03896, EC 4.2.1.35). Catalysed by 3-isopropylmalate/(R)-2-methylmalate dehydratase large subunit: leuC; 3-isopropylmalate/(R)-2-methylmalate dehydratase small subunit: leuD.
3) 2-Methylmaleate => D-erythro-3-Methylmalate. 2-Methylmaleate + H2O <=> D-erythro-3-Methylmalate (R03898, EC 4.2.1.35). Catalysed by 3-isopropylmalate/(R)-2-methylmalate dehydratase large subunit: leuC; 3-isopropylmalate/(R)-2-methylmalate dehydratase small subunit: leuD.
4) D-erythro-3-Methylmalate => 2-Oxobutanoate. 2-Oxobutanoate + CO2 + NADH + H+ <=> D-erythro-3-Methylmalate + NAD+ (R00994, EC 1.1.1.85). Catalysed by 3-isopropylmalate dehydrogenase: VC184_06785.

[Further reactions]
  L-Aspartate => 4-Phospho-L-aspartate. ATP + L-Aspartate <=> ADP + 4-Phospho-L-aspartate (R00480, EC 2.7.2.4). Catalysed by aspartate kinase: VC184_10795.
  4-Phospho-L-aspartate => L-Aspartate 4-semialdehyde. L-Aspartate 4-semialdehyde + Orthophosphate + NADP+ <=> 4-Phospho-L-aspartate + NADPH + H+ (R02291, EC 1.2.1.11). Catalysed by aspartate-semialdehyde dehydrogenase: VC184_10775.
  2-Oxoglutarate <=> L-Glutamate. L-Alanine + 2-Oxoglutarate <=> Pyruvate + L-Glutamate (R00258, EC 2.6.1.2). Catalysed by alanine-synthesizing transaminase: VC184_11920.
  Links 2-Oxoglutarate + L-Phenylalanine and L-Glutamate + Phenylpyruvate. L-Phenylalanine + 2-Oxoglutarate <=> Phenylpyruvate + L-Glutamate (R00694, EC 2.6.1.1). Catalysed by aspartate aminotransferase: VC184_03820.
  Links 2-Oxoglutarate + L-Tyrosine and L-Glutamate + 3-(4-Hydroxyphenyl)pyruvate. L-Tyrosine + 2-Oxoglutarate <=> 3-(4-Hydroxyphenyl)pyruvate + L-Glutamate (R00734, EC 2.6.1.1). Catalysed by aspartate aminotransferase: VC184_03820.
  2-Oxoglutarate => Succinyl-CoA. 2-Oxoglutarate + CoA + NAD+ <=> Succinyl-CoA + CO2 + NADH + H+ (R08549, EC 1.2.1.105). Catalysed by dihydrolipoyl dehydrogenase: lpdA (VC184_05275), lpdA (VC184_06035).
  2-Oxoadipate => Glutaryl-CoA. 2-Oxoadipate + CoA + NAD+ <=> Glutaryl-CoA + CO2 + NADH + H+ (R01933, EC 1.2.1.-). Catalysed by dihydrolipoyl dehydrogenase: lpdA.
  Pyruvate => Acetyl-CoA. Pyruvate + CoA + NAD+ <=> Acetyl-CoA + CO2 + NADH + H+ (R00209, EC 1.2.1.104). Catalysed by pyruvate dehydrogenase E1 component: aceE (VC184_05935); dihydrolipoyl dehydrogenase: lpdA; pyruvate dehydrogenase E2 component (dihydrolipoyllysine-residue acetyltransferase): sucB (VC184_06030).
  3-Methyl-2-oxobutanoic acid => 2-Methylpropanoyl-CoA. 3-Methyl-2-oxobutanoic acid + CoA + NAD+ <=> 2-Methylpropanoyl-CoA + CO2 + NADH + H+ (R01210, EC 1.2.1.25). Catalysed by 2-oxoisovalerate dehydrogenase E1 component subunit alpha: VC184_15825; 2-oxoisovalerate dehydrogenase E1 component subunit beta: VC184_15820; dihydrolipoyl dehydrogenase: lpdA; 2-oxoisovalerate dehydrogenase E2 component (dihydrolipoyl transacylase): VC184_15815.
  2-Oxobutanoate <=> (S)-2-Aminobutanoate. (S)-2-Aminobutanoate + 2-Oxoglutarate <=> 2-Oxobutanoate + L-Glutamate (R10991, EC 2.6.1.42). Catalysed by branched-chain amino acid aminotransferase: VC184_06790.
  (S)-3-Methyl-2-oxopentanoic acid => (S)-2-Methylbutanoyl-CoA. (S)-3-Methyl-2-oxopentanoic acid + CoA + NAD+ <=> (S)-2-Methylbutanoyl-CoA + CO2 + NADH + H+ (R03171, EC 1.2.1.25). Catalysed by 2-oxoisovalerate dehydrogenase E1 component subunit alpha: VC184_15825; 2-oxoisovalerate dehydrogenase E1 component subunit beta: VC184_15820; dihydrolipoyl dehydrogenase: lpdA; 2-oxoisovalerate dehydrogenase E2 component (dihydrolipoyl transacylase): VC184_15815.
  Oxaloacetate <=> L-Aspartate. L-Aspartate + 2-Oxoglutarate <=> Oxaloacetate + L-Glutamate (R00355, EC 2.6.1.1). Catalysed by aspartate aminotransferase: VC184_03820.
  alpha-Isopropylmalate => (2R,3S)-3-Isopropylmalate. (2R,3S)-3-Isopropylmalate <=> alpha-Isopropylmalate (R10170, EC 4.2.1.33). Catalysed by 3-isopropylmalate/(R)-2-methylmalate dehydratase large subunit: leuC; 3-isopropylmalate/(R)-2-methylmalate dehydratase small subunit: leuD.
  (2R,3S)-3-Isopropylmalate => 4-Methyl-2-oxopentanoate. (2R,3S)-3-Isopropylmalate + NAD+ <=> 4-Methyl-2-oxopentanoate + CO2 + NADH + H+ (R10052, EC 1.1.1.85). Catalysed by 3-isopropylmalate dehydrogenase: VC184_06785.
  4-Methyl-2-oxopentanoate <=> L-Leucine. L-Leucine + 2-Oxoglutarate <=> 4-Methyl-2-oxopentanoate + L-Glutamate (R01090, EC 2.6.1.42). Catalysed by branched-chain amino acid aminotransferase: VC184_06790.
  4-Methyl-2-oxopentanoate => 3-Methylbutanoyl-CoA. 4-Methyl-2-oxopentanoate + CoA + NAD+ <=> 3-Methylbutanoyl-CoA + CO2 + NADH + H+ (R01651, EC 1.2.1.25). Catalysed by 2-oxoisovalerate dehydrogenase E1 component subunit alpha: VC184_15825; 2-oxoisovalerate dehydrogenase E1 component subunit beta: VC184_15820; dihydrolipoyl dehydrogenase: lpdA; 2-oxoisovalerate dehydrogenase E2 component (dihydrolipoyl transacylase): VC184_15815.
  2-(2'-Methylthio)ethylmalic acid <=> 3-(2'-Methylthio)ethylmalic acid (R08620, EC 4.2.1.170). Catalysed by 3-isopropylmalate/(R)-2-methylmalate dehydratase large subunit: leuC.
  Links 2-Oxo-5-methylthiopentanoic acid and Homomethionine. 2-Oxo-5-methylthiopentanoic acid + L-Amino acid <=> Homomethionine + 2-Oxo acid (R08622, EC 2.6.1.-). Catalysed by branched-chain amino acid aminotransferase: VC184_06790.
  2-(3'-Methylthio)propylmalic acid <=> 3-(3'-Methylthio)propylmalic acid (R08624, EC 4.2.1.170). Catalysed by 3-isopropylmalate/(R)-2-methylmalate dehydratase large subunit: leuC.
  Links 2-Oxo-6-methylthiohexanoic acid and Dihomomethionine. 2-Oxo-6-methylthiohexanoic acid + L-Amino acid <=> Dihomomethionine + 2-Oxo acid (R08626, EC 2.6.1.-). Catalysed by branched-chain amino acid aminotransferase: VC184_06790.
  2-(4'-Methylthio)butylmalic acid <=> 3-(4'-Methylthio)butylmalic acid (R08628, EC 4.2.1.170). Catalysed by 3-isopropylmalate/(R)-2-methylmalate dehydratase large subunit: leuC.
  2-(5'-Methylthio)pentylmalic acid <=> 3-(5'-Methylthio)pentylmalic acid (R08634, EC 4.2.1.170). Catalysed by 3-isopropylmalate/(R)-2-methylmalate dehydratase large subunit: leuC.
  2-(6'-Methylthio)hexylmalic acid <=> 3-(6'-Methylthio)hexylmalic acid (R08641, EC 4.2.1.170). Catalysed by 3-isopropylmalate/(R)-2-methylmalate dehydratase large subunit: leuC.
  2-(7'-Methylthio)heptylmalic acid <=> 3-(7'-Methylthio)heptylmalic acid (R08645, EC 4.2.1.170). Catalysed by 3-isopropylmalate/(R)-2-methylmalate dehydratase large subunit: leuC.

Name of this pathway: 2-Oxocarboxylic acid metabolism - Microbacterium plantarum
KEGG pathway mpln01210
Class: Pathway map

[Modules complete in this genome]
  Valine/isoleucine biosynthesis, pyruvate => valine / 2-oxobutanoate => isoleucine (M00019)
  Ornithine biosynthesis, glutamate => ornithine (M00028)
  Citrate cycle, first carbon oxidation, oxaloacetate => 2-oxoglutarate (M00010)
  Citrate cycle, second carbon oxidation, 2-oxoglutarate => oxaloacetate (M00011)
  Leucine biosynthesis, 2-oxoisovalerate => 2-oxoisocaproate (M00432)
  Pyruvate oxidation, pyruvate => acetyl-CoA (M00307)
